847.8 (emmamglass/ProbioticsAndWomensHealth): Cyanoamino acid metabolism
Organism: Oxalobacter formigenes
4 reactions and 3 genes.
The model file names no subsystems; reactions are grouped by the subsystem or pathway that their identifiers have in BiGG, VMH, KEGG or MetaCyc, so a group may be only a fragment of its pathway.
Gene identifiers with a prefix, such as dar:Daro_3329, appear to be sequence matches in KEGG and can belong to other species.

1. alpha-Aminopropiononitrile aminohydrolase (rxn15410_c), EC 3.5.5.1
   alpha-Aminopropiononitrile + 2 H2O + H+ ⇌ NH3 + D-Alanine  (cytosol)
   Genes: dar:Daro_3329

2. gamma-Amino-gamma-cyanobutanoate aminohydrolase (rxn15274_c), EC 3.5.5.1
   4-Amino-4-cyanobutanoic acid + 2 H2O ⇌ NH3 + D-Glutamate  (cytosol)
   Genes: dar:Daro_3329

3. (5-Glutamyl)-peptide:amino-acid 5-glutamyltransferase (rxn02791_c), EC 2.3.2.2
   L-3-Cyanoalanine + L-Glutamate ⇌ gamma-Glutamyl-beta-cyanoalanine + H2O  (cytosol)
   Genes: aci:ACIAD0485

4. Formamidase (rxn33524_c), EC 3.5.1.49
   Formamide + H2O → NH3 + Formate  (cytosol)
   Genes: ofo:BRW83_2062